# Valine, leucine and isoleucine degradation - Bradyrhizobium sp. ORS 285
KEGG pathway bro00280
Organism: Bradyrhizobium sp. ORS 285 (Prokaryotes > Bacteria > Alphaproteobacteria > Bradyrhizobium)
The steps and any description are KEGG's general ones. This genome's genes are matched to them by orthology.
Class: Metabolism > Amino acid metabolism

Propanoyl-CoA metabolism, propanoyl-CoA => succinyl-CoA (module M00741, complete in this genome)
Step 1: Propanoyl-CoA => (S)-Methylmalonyl-CoA. ATP + Propanoyl-CoA + HCO3- <=> ADP + Orthophosphate + (S)-Methylmalonyl-CoA (R01859, EC 6.4.1.3). Catalysed by propionyl-CoA carboxylase alpha subunit: accA1 (BRAD285_3146); propionyl-CoA carboxylase beta subunit: yqjD (BRAD285_3075).
Step 2: (S)-Methylmalonyl-CoA <=> (R)-Methylmalonyl-CoA. (R)-Methylmalonyl-CoA <=> (S)-Methylmalonyl-CoA (R02765, EC 5.1.99.1). Catalysed by methylmalonyl-CoA/ethylmalonyl-CoA epimerase: Putative glyoxalase I family protein (BRAD285_4076).
Step 3: (R)-Methylmalonyl-CoA <=> Succinyl-CoA (R00833, EC 5.4.99.2). Catalysed by methylmalonyl-CoA mutase: mutA (BRAD285_4651), mutB (BRAD285_4653).

Leucine degradation, leucine => acetoacetate + acetyl-CoA (module M00036, partly present)
Step 1: L-Leucine <=> 4-Methyl-2-oxopentanoate. L-Leucine + 2-Oxoglutarate <=> 4-Methyl-2-oxopentanoate + L-Glutamate (R01090, EC 2.6.1.42). Catalysed by branched-chain amino acid aminotransferase: BRAD285_7046, BRAD285_6009.
Step 2: 4-Methyl-2-oxopentanoate + Enzyme N6-(lipoyl)lysine => [Dihydrolipoyllysine-residue (2-methylpropanoyl)transferase] S-(3-methylbutanoyl)dihydrolipoyllysine. Reaction R07601 then R07602. No gene is listed for this step.
Step 3: [Dihydrolipoyllysine-residue (2-methylpropanoyl)transferase] S-(3-methylbutanoyl)dihydrolipoyllysine => 3-Methylbutanoyl-CoA + Enzyme N6-(dihydrolipoyl)lysine. Reaction R04097. No gene is listed for this step.
Step 4: Enzyme N6-(dihydrolipoyl)lysine => Enzyme N6-(lipoyl)lysine. Enzyme N6-(dihydrolipoyl)lysine + NAD+ <=> Enzyme N6-(lipoyl)lysine + NADH + H+ (R07618, EC 1.8.1.4). Catalysed by dihydrolipoyl dehydrogenase: lpD (BRAD285_3295), lpd (BRAD285_7233).
Step 5: From the product of step 3: 3-Methylbutanoyl-CoA => 3-Methylcrotonyl-CoA. 3-Methylbutanoyl-CoA + FAD <=> 3-Methylcrotonyl-CoA + FADH2 (R04095, EC 1.3.8.4, 1.3.8.7). Catalysed by acyl-CoA dehydrogenase: BRAD285_0120, BRAD285_2789, BRAD285_2861, BRAD285_7718, BRAD285_7016, BRAD285_7043, BRAD285_4762, BRAD285_0944; isovaleryl-CoA dehydrogenase: ivd (BRAD285_0951).
Step 6: 3-Methylcrotonyl-CoA => 3-Methylglutaconyl-CoA. ATP + 3-Methylcrotonyl-CoA + HCO3- <=> ADP + Orthophosphate + 3-Methylglutaconyl-CoA (R04138, EC 6.4.1.4). Catalysed by 3-methylcrotonyl-CoA carboxylase alpha subunit: BRAD285_3696; 3-methylcrotonyl-CoA carboxylase beta subunit: BRAD285_3697.
Step 7: 3-Methylglutaconyl-CoA <=> (S)-3-Hydroxy-3-methylglutaryl-CoA. Reaction R02085. No gene is listed for this step.
Step 8: (S)-3-Hydroxy-3-methylglutaryl-CoA => Acetoacetate. (S)-3-Hydroxy-3-methylglutaryl-CoA <=> Acetyl-CoA + Acetoacetate (R01360, EC 4.1.3.4). Catalysed by hydroxymethylglutaryl-CoA lyase: mvaB (BRAD285_3695).

Further reactions
(S)-2-Methylbutanoyl-CoA => 2-Methylbut-2-enoyl-CoA. (S)-2-Methylbutanoyl-CoA + Acceptor <=> 2-Methylbut-2-enoyl-CoA + Reduced acceptor (R03172, EC 1.3.8.7). Catalysed by acyl-CoA dehydrogenase: BRAD285_0120, BRAD285_2789, BRAD285_2861, BRAD285_7718, BRAD285_7016, BRAD285_7043, BRAD285_4762, BRAD285_0944.
2-Methylbut-2-enoyl-CoA => (2S,3S)-3-Hydroxy-2-methylbutanoyl-CoA. (2S,3S)-3-Hydroxy-2-methylbutanoyl-CoA <=> 2-Methylbut-2-enoyl-CoA + H2O (R04204, EC 4.2.1.17). Catalysed by enoyl-CoA hydratase: BRAD285_4668; 3-hydroxyacyl-CoA dehydrogenase / enoyl-CoA hydratase / 3-hydroxybutyryl-CoA epimerase: BRAD285_6793.
(2S,3S)-3-Hydroxy-2-methylbutanoyl-CoA <=> 2-Methylacetoacetyl-CoA. (2S,3S)-3-Hydroxy-2-methylbutanoyl-CoA + NAD+ <=> 2-Methylacetoacetyl-CoA + NADH + H+ (R04203, EC 1.1.1.35). Catalysed by 3-hydroxyacyl-CoA dehydrogenase / enoyl-CoA hydratase / 3-hydroxybutyryl-CoA epimerase: BRAD285_6793.
Acetyl-CoA <=> Acetoacetyl-CoA. 2 Acetyl-CoA <=> CoA + Acetoacetyl-CoA (R00238, EC 2.3.1.9). Catalysed by acetyl-CoA C-acetyltransferase: BRAD285_2854, atoB (BRAD285_2869), phbA (BRAD285_0028), BRAD285_4950, BRAD285_0425, pimB (BRAD285_0484), BRAD285_6794, BRAD285_3090, BRAD285_4775.
2-Methylpropanoyl-CoA => 2-Methylprop-2-enoyl-CoA. 2-Methylpropanoyl-CoA + Acceptor <=> 2-Methylprop-2-enoyl-CoA + Reduced acceptor (R02661, EC 1.3.8.7). Catalysed by acyl-CoA dehydrogenase: BRAD285_0120, BRAD285_2789, BRAD285_2861, BRAD285_7718, BRAD285_7016, BRAD285_7043, BRAD285_4762, BRAD285_0944.
2-Methylprop-2-enoyl-CoA => (S)-3-Hydroxyisobutyryl-CoA. 2-Methylprop-2-enoyl-CoA + H2O <=> (S)-3-Hydroxyisobutyryl-CoA (R04224, EC 4.2.1.17). Catalysed by enoyl-CoA hydratase: BRAD285_4668; 3-hydroxyacyl-CoA dehydrogenase / enoyl-CoA hydratase / 3-hydroxybutyryl-CoA epimerase: BRAD285_6793.
(S)-3-Hydroxyisobutyrate <=> (S)-Methylmalonate semialdehyde. (S)-3-Hydroxyisobutyrate + NAD+ <=> (S)-Methylmalonate semialdehyde + NADH + H+ (R05066, EC 1.1.1.31). Catalysed by 3-hydroxyisobutyrate dehydrogenase: putative oxidoreductase (BRAD285_2525), mmsB (BRAD285_2875), BRAD285_6662, BRAD285_2769, putative oxidoreductase (BRAD285_7394), BRAD285_1086.
(S)-Methylmalonate semialdehyde => Methylmalonate. (S)-Methylmalonate semialdehyde + NAD+ + H2O <=> Methylmalonate + NADH + H+ (R03869, EC 1.2.1.3). Catalysed by aldehyde dehydrogenase (NAD+): xylC (BRAD285_2913), BRAD285_4865, BRAD285_1084, BRAD285_3199, BRAD285_2770.
Methylmalonate => (R)-Methylmalonyl-CoA. Methylmalonate + CoA + ATP <=> (R)-Methylmalonyl-CoA + AMP + Diphosphate (R03383, EC 6.2.1.-). Catalysed by malonyl-CoA/methylmalonyl-CoA synthetase: BRAD285_7516.
3-Methylcrotonyl-CoA <=> 3-Hydroxyisovaleryl-CoA. 3-Hydroxyisovaleryl-CoA <=> 3-Methylcrotonyl-CoA + H2O (R04137, EC 4.2.1.17). Catalysed by enoyl-CoA hydratase: BRAD285_4668; 3-hydroxyacyl-CoA dehydrogenase / enoyl-CoA hydratase / 3-hydroxybutyryl-CoA epimerase: BRAD285_6793.
Acetoacetate <=> Acetoacetyl-CoA. Succinyl-CoA + Acetoacetate <=> Succinate + Acetoacetyl-CoA (R00410, EC 2.8.3.5). Catalysed by 3-oxoacid CoA-transferase subunit A: scoA (BRAD285_0759); 3-oxoacid CoA-transferase subunit B: lpsJ (BRAD285_0760).
Acetoacetate => Acetoacetyl-CoA. ATP + Acetoacetate + CoA <=> AMP + Diphosphate + Acetoacetyl-CoA (R01357, EC 6.2.1.16). Catalysed by acetoacetyl-CoA synthetase: BRAD285_5222.
L-Valine <=> 3-Methyl-2-oxobutanoic acid. L-Valine + 2-Oxoglutarate <=> 3-Methyl-2-oxobutanoic acid + L-Glutamate (R01214, EC 2.6.1.42). Catalysed by branched-chain amino acid aminotransferase: BRAD285_7046, BRAD285_6009.
2-Methyl-3-oxopropanoate => Propanoyl-CoA. 2-Methyl-3-oxopropanoate + CoA + NAD+ <=> Propanoyl-CoA + CO2 + NADH + H+ (R00922, EC 1.2.1.27). Catalysed by malonate-semialdehyde dehydrogenase (acetylating) / methylmalonate-semialdehyde dehydrogenase: mmsA (BRAD285_2872).
L-Isoleucine <=> (S)-3-Methyl-2-oxopentanoic acid. L-Isoleucine + 2-Oxoglutarate <=> (S)-3-Methyl-2-oxopentanoic acid + L-Glutamate (R02199, EC 2.6.1.42). Catalysed by branched-chain amino acid aminotransferase: BRAD285_7046, BRAD285_6009.
L-3-Aminoisobutanoate <=> (S)-Methylmalonate semialdehyde. L-Alanine + (S)-Methylmalonate semialdehyde <=> Pyruvate + L-3-Aminoisobutanoate (R04187, EC 2.6.1.18). Catalysed by beta-alanine--pyruvate transaminase: BRAD285_6031.
L-3-Aminoisobutanoate <=> (S)-Methylmalonate semialdehyde. L-3-Aminoisobutanoate + 2-Oxoglutarate <=> (S)-Methylmalonate semialdehyde + L-Glutamate (R04188, EC 2.6.1.22). Catalysed by 4-aminobutyrate aminotransferase / (S)-3-amino-2-methylpropionate transaminase / 5-aminovalerate transaminase: gabT (BRAD285_3927).

Modules complete in this genome
Propanoyl-CoA metabolism, propanoyl-CoA => succinyl-CoA (M00741)
